A KEGG organism pathway
Organism: Cellulomonas sp. C5510 (Prokaryotes > Bacteria > Actinomycetota > Cellulomonas)
Genes are placed on KEGG's reference pathway by orthology. The organism may not use every step.

Reactions:
  L-Glutamate => gamma-L-Glutamyl-L-cysteine. ATP + L-Glutamate + L-Cysteine <=> ADP + Orthophosphate + gamma-L-Glutamyl-L-cysteine (R00894, EC 6.3.2.2). Catalysed by glutamate---cysteine ligase / carboxylate-amine ligase: K5O09_07610, K5O09_09850, K5O09_14655.
  5-Oxoproline => L-Glutamate. ATP + 5-Oxoproline + 2 H2O <=> ADP + Orthophosphate + L-Glutamate (R00251, EC 3.5.2.9). Catalysed by 5-oxoprolinase (ATP-hydrolysing) subunit A: K5O09_01590.
  Glutathione => Glutathione disulfide. Hydrogen peroxide + 2 Glutathione <=> Glutathione disulfide + 2 H2O (R00274, EC 1.11.1.9). Catalysed by glutathione peroxidase: K5O09_13805, K5O09_13935, K5O09_16505.
  Glutathione => Cys-Gly + L-Glutamate. Glutathione + H2O <=> Cys-Gly + L-Glutamate (R00494, EC 3.4.19.13). Catalysed by gamma-glutamyltranspeptidase / glutathione hydrolase: K5O09_15295.
  Cys-Gly => Glycine + L-Cysteine. Cys-Gly + H2O <=> L-Cysteine + Glycine (R00899, EC 3.4.11.1, 3.4.11.2). Catalysed by leucyl aminopeptidase: K5O09_04370, K5O09_08400, K5O09_16550; aminopeptidase N: pepN (K5O09_06385).
  Glutathione + L-Amino acid => (5-L-Glutamyl)-L-amino acid + Cys-Gly. Glutathione + L-Amino acid <=> Cys-Gly + (5-L-Glutamyl)-L-amino acid (R01262, EC 2.3.2.2). Catalysed by gamma-glutamyltranspeptidase / glutathione hydrolase: K5O09_15295.
  R-S-Glutathione => R-S-Cysteinylglycine + L-Glutamate. R-S-Glutathione + H2O <=> R-S-Cysteinylglycine + L-Glutamate (R03916, EC 2.3.2.2). Catalysed by gamma-glutamyltranspeptidase / glutathione hydrolase: K5O09_15295.
  R-S-Cysteinylglycine => S-Substituted L-cysteine + Glycine. R-S-Cysteinylglycine + H2O <=> S-Substituted L-cysteine + Glycine (R04951, EC 3.4.11.1, 3.4.11.2). Catalysed by leucyl aminopeptidase: K5O09_04370, K5O09_08400, K5O09_16550; aminopeptidase N: pepN.
  NADP+ => NADPH. Isocitrate + NADP+ <=> 2-Oxoglutarate + CO2 + NADPH + H+ (R00267, EC 1.1.1.42). Catalysed by isocitrate dehydrogenase: K5O09_14355.
  NADP+ => NADPH. 6-Phospho-D-gluconate + NADP+ <=> D-Ribulose 5-phosphate + CO2 + NADPH + H+ (R01528, EC 1.1.1.44). Catalysed by 6-phosphogluconate dehydrogenase: gnd (K5O09_00015), gndA (K5O09_10690).
  NADP+ => NADPH. beta-D-Glucose 6-phosphate + NADP+ <=> D-Glucono-1,5-lactone 6-phosphate + NADPH + H+ (R02736, EC 1.1.1.363, 1.1.1.49). Catalysed by glucose-6-phosphate 1-dehydrogenase: K5O09_00515, zwf (K5O09_09320).

This pathway is Glutathione metabolism - Cellulomonas sp. C5510.
KEGG pathway celc00480
Class: Metabolism > Metabolism of other amino acids
